A KEGG organism pathway
Organism: Richelia sinica (Prokaryotes > Bacteria > Cyanobacteriota > Richelia)
Genes are placed on KEGG's reference pathway by orthology. The organism may not use every step.
Only part of this genome's gene assignments is listed here. (part 2 of 2)

## Reaction sequence 13 (genes listed for only part of it)
4. Adenosyl cobinamide => Adenosyl cobinamide phosphate. Adenosyl cobinamide + ATP <=> Adenosyl cobinamide phosphate + ADP (R05221, EC 2.7.1.156). Catalysed by adenosylcobinamide kinase / adenosylcobinamide-phosphate guanylyltransferase: B6N60_04363. Alternatively: Adenosyl cobinamide + GTP <=> Adenosyl cobinamide phosphate + GDP (R06558, EC 2.7.1.156). Catalysed by adenosylcobinamide kinase / adenosylcobinamide-phosphate guanylyltransferase: B6N60_04363.
  Alternative to steps 3-4: Adenosyl cobyrinate hexaamide => Adenosyl cobinamide phosphate. Adenosyl cobyrinate hexaamide + D-1-Aminopropan-2-ol O-phosphate + ATP <=> Adenosyl cobinamide phosphate + ADP + Orthophosphate (R06529, EC 6.3.1.10). Catalysed by adenosylcobinamide-phosphate synthase: B6N60_00518.
5. Adenosyl cobinamide phosphate => Adenosine-GDP-cobinamide. Adenosyl cobinamide phosphate + GTP <=> Adenosine-GDP-cobinamide + Diphosphate (R05222, EC 2.7.7.62). Catalysed by adenosylcobinamide kinase / adenosylcobinamide-phosphate guanylyltransferase: B6N60_04363.
6. New starting compound: Dimethylbenzimidazole => N1-(5-Phospho-alpha-D-ribosyl)-5,6-dimethylbenzimidazole. Reaction R04148.
7. N1-(5-Phospho-alpha-D-ribosyl)-5,6-dimethylbenzimidazole => alpha-Ribazole. Reaction R04594.
8. Adenosine-GDP-cobinamide + alpha-Ribazole => Cobamide coenzyme. Cobamide coenzyme + GMP <=> Adenosine-GDP-cobinamide + alpha-Ribazole (R05223, EC 2.7.8.26). Catalysed by adenosylcobinamide-GDP ribazoletransferase: B6N60_05175.

## Reaction sequence 14 (genes listed for only part of it)
1. Malonyl-[acyl-carrier protein] => Malonyl-[acp] methyl ester. Reaction R09543.
2. Malonyl-[acp] methyl ester => 3-Ketoglutaryl-[acp] methyl ester. Malonyl-[acp] methyl ester + Malonyl-[acyl-carrier protein] <=> 3-Ketoglutaryl-[acp] methyl ester + CO2 + Acyl-carrier protein (R10115, EC 2.3.1.179). Catalysed by 3-oxoacyl-[acyl-carrier-protein] synthase II: B6N60_01096, B6N60_01388.
3. 3-Ketoglutaryl-[acp] methyl ester => 3-Hydroxyglutaryl-[acp] methyl ester. 3-Ketoglutaryl-[acp] methyl ester + NADPH + H+ <=> 3-Hydroxyglutaryl-[acp] methyl ester + NADP+ (R10116, EC 1.1.1.100). Catalysed by 3-oxoacyl-[acyl-carrier protein] reductase: B6N60_02829.
4. 3-Hydroxyglutaryl-[acp] methyl ester => Enoylglutaryl-[acp] methyl ester. 3-Hydroxyglutaryl-[acp] methyl ester <=> Enoylglutaryl-[acp] methyl ester + H2O (R10117, EC 4.2.1.59). Catalysed by 3-hydroxyacyl-[acyl-carrier-protein] dehydratase: B6N60_03787.
5. Enoylglutaryl-[acp] methyl ester => Glutaryl-[acp] methyl ester. Enoylglutaryl-[acp] methyl ester + NADPH + H+ <=> Glutaryl-[acp] methyl ester + NADP+ (R10118, EC 1.3.1.10). Catalysed by enoyl-[acyl-carrier protein] reductase I: B6N60_05046.
6. Glutaryl-[acp] methyl ester => 3-Ketopimeloyl-[acp] methyl ester. Glutaryl-[acp] methyl ester + Malonyl-[acyl-carrier protein] <=> 3-Ketopimeloyl-[acp] methyl ester + CO2 + Acyl-carrier protein (R10119, EC 2.3.1.179). Catalysed by 3-oxoacyl-[acyl-carrier-protein] synthase II: B6N60_01096, B6N60_01388.
7. 3-Ketopimeloyl-[acp] methyl ester => 3-Hydroxypimeloyl-[acp] methyl ester. 3-Ketopimeloyl-[acp] methyl ester + NADPH + H+ <=> 3-Hydroxypimeloyl-[acp] methyl ester + NADP+ (R10120, EC 1.1.1.100). Catalysed by 3-oxoacyl-[acyl-carrier protein] reductase: B6N60_02829.
8. 3-Hydroxypimeloyl-[acp] methyl ester => Enoylpimeloyl-[acp] methyl ester. 3-Hydroxypimeloyl-[acp] methyl ester <=> Enoylpimeloyl-[acp] methyl ester + H2O (R10121, EC 4.2.1.59). Catalysed by 3-hydroxyacyl-[acyl-carrier-protein] dehydratase: B6N60_03787.
9. Enoylpimeloyl-[acp] methyl ester => Pimeloyl-[acyl-carrier protein] methyl ester. Enoylpimeloyl-[acp] methyl ester + NADPH + H+ <=> Pimeloyl-[acyl-carrier protein] methyl ester + NADP+ (R10122, EC 1.3.1.10). Catalysed by enoyl-[acyl-carrier protein] reductase I: B6N60_05046.
10. Pimeloyl-[acyl-carrier protein] methyl ester => Pimeloyl-[acyl-carrier protein]. Reaction R09725.

## Reaction sequence 15
1. L-Glutamine => Carbamoyl phosphate. 2 ATP + L-Glutamine + HCO3- + H2O <=> 2 ADP + Orthophosphate + L-Glutamate + Carbamoyl phosphate (R00575, EC 6.3.5.5). Catalysed by carbamoyl-phosphate synthase large subunit: B6N60_01744; carbamoyl-phosphate synthase small subunit: B6N60_01693.
2. Carbamoyl phosphate => N-Carbamoyl-L-aspartate. Carbamoyl phosphate + L-Aspartate <=> Orthophosphate + N-Carbamoyl-L-aspartate (R01397, EC 2.1.3.2). Catalysed by aspartate carbamoyltransferase catalytic subunit: B6N60_00733.
3. N-Carbamoyl-L-aspartate => (S)-Dihydroorotate. (S)-Dihydroorotate + H2O <=> N-Carbamoyl-L-aspartate (R01993, EC 3.5.2.3). Catalysed by dihydroorotase: B6N60_02199, B6N60_04511.
4. (S)-Dihydroorotate => Orotate. (S)-Dihydroorotate + Fumarate <=> Orotate + Succinate (R01867, EC 1.3.98.1). Catalysed by dihydroorotate dehydrogenase (fumarate): B6N60_01082. Alternatively: (S)-Dihydroorotate + Quinone <=> Orotate + Hydroquinone (R01868, EC 1.3.5.2). Catalysed by dihydroorotate dehydrogenase: B6N60_00209.
5. Orotate + 5-Phospho-alpha-D-ribose 1-diphosphate => Orotidine 5'-phosphate. Orotidine 5'-phosphate + Diphosphate <=> Orotate + 5-Phospho-alpha-D-ribose 1-diphosphate (R01870, EC 2.4.2.10). Catalysed by orotate phosphoribosyltransferase: B6N60_03479.
6. Orotidine 5'-phosphate => UMP. Orotidine 5'-phosphate <=> UMP + CO2 (R00965, EC 4.1.1.23). Catalysed by orotidine-5'-phosphate decarboxylase: B6N60_04142.

## Reaction sequence 16 (genes listed for only part of it)
1. Sulfur-carrier protein => Adenylyl-[sulfur-carrier protein]. Reaction R07459.
2. Adenylyl-[sulfur-carrier protein] => Thiocarboxy-[sulfur-carrier protein]. Reaction R07461.
3. New starting compound: L-Tyrosine => Iminoglycine. Reaction R10246.
4. 1-Deoxy-D-xylulose 5-phosphate + Iminoglycine + Thiocarboxy-[sulfur-carrier protein] => 2-[(2R,5Z)-2-Carboxy-4-methylthiazol-5(2H)-ylidene]ethyl phosphate. 1-Deoxy-D-xylulose 5-phosphate + Iminoglycine + Thiocarboxy-[sulfur-carrier protein] <=> 2-[(2R,5Z)-2-Carboxy-4-methylthiazol-5(2H)-ylidene]ethyl phosphate + Sulfur-carrier protein + 2 H2O (R10247, EC 2.8.1.10). Catalysed by thiazole synthase: B6N60_01379.
5. 2-[(2R,5Z)-2-Carboxy-4-methylthiazol-5(2H)-ylidene]ethyl phosphate => 2-(2-Carboxy-4-methylthiazol-5-yl)ethyl phosphate. Reaction R09977.
6. New starting compound: Aminoimidazole ribotide => 4-Amino-2-methyl-5-(phosphooxymethyl)pyrimidine. Aminoimidazole ribotide + S-Adenosyl-L-methionine <=> 4-Amino-2-methyl-5-(phosphooxymethyl)pyrimidine + 5'-Deoxyadenosine + L-Methionine + Formate + CO (R03472, EC 4.1.99.17). Catalysed by phosphomethylpyrimidine synthase: B6N60_02956.
7. 4-Amino-2-methyl-5-(phosphooxymethyl)pyrimidine => 4-Amino-5-hydroxymethyl-2-methylpyrimidine diphosphate. ATP + 4-Amino-2-methyl-5-(phosphooxymethyl)pyrimidine <=> ADP + 4-Amino-5-hydroxymethyl-2-methylpyrimidine diphosphate (R04509, EC 2.7.4.7). Catalysed by hydroxymethylpyrimidine/phosphomethylpyrimidine kinase: B6N60_04145.
8. 4-Amino-5-hydroxymethyl-2-methylpyrimidine diphosphate + 2-(2-Carboxy-4-methylthiazol-5-yl)ethyl phosphate => Thiamin monophosphate. 4-Amino-5-hydroxymethyl-2-methylpyrimidine diphosphate + 2-(2-Carboxy-4-methylthiazol-5-yl)ethyl phosphate <=> Thiamin monophosphate + Diphosphate + CO2 (R10712, EC 2.5.1.3). Catalysed by thiamine-phosphate pyrophosphorylase: B6N60_02048.
9. Thiamin monophosphate => Thiamin diphosphate. ATP + Thiamin monophosphate <=> ADP + Thiamin diphosphate (R00617, EC 2.7.4.16). Catalysed by thiamine-monophosphate kinase: B6N60_04276.

## Reaction sequence 17 (genes listed for only part of it)
1. L-Valine <=> 3-Methyl-2-oxobutanoic acid. Reaction R01214.
2. 3-Methyl-2-oxobutanoic acid => 2-Dehydropantoate. 5,10-Methylenetetrahydrofolate + 3-Methyl-2-oxobutanoic acid + H2O <=> Tetrahydrofolate + 2-Dehydropantoate (R01226, EC 2.1.2.11). Catalysed by 3-methyl-2-oxobutanoate hydroxymethyltransferase: B6N60_01141.
3. 2-Dehydropantoate => (R)-Pantoate. (R)-Pantoate + NADP+ <=> 2-Dehydropantoate + NADPH + H+ (R02472, EC 1.1.1.169). Catalysed by 2-dehydropantoate 2-reductase: B6N60_02589.
4. New starting compound: L-Aspartate => beta-Alanine. L-Aspartate <=> beta-Alanine + CO2 (R00489, EC 4.1.1.11). Catalysed by aspartate 1-decarboxylase: B6N60_03288.
5. (R)-Pantoate + beta-Alanine => Pantothenate. ATP + (R)-Pantoate + beta-Alanine <=> AMP + Diphosphate + Pantothenate (R02473, EC 6.3.2.1). Catalysed by pantoate ligase / CMP/dCMP kinase: B6N60_03900.

## Reaction sequence 18 (genes listed for only part of it)
1. Tetrahydrofolate => 5,10-Methylenetetrahydrofolate. 5,10-Methylenetetrahydrofolate + Glycine + H2O <=> Tetrahydrofolate + L-Serine (R00945, EC 2.1.2.1). Catalysed by glycine hydroxymethyltransferase: B6N60_01835.
2. 5,10-Methylenetetrahydrofolate <=> 5,10-Methenyltetrahydrofolate. 5,10-Methylenetetrahydrofolate + NADP+ <=> 5,10-Methenyltetrahydrofolate + NADPH (R01220, EC 1.5.1.5). Catalysed by methylenetetrahydrofolate dehydrogenase (NADP+) / methenyltetrahydrofolate cyclohydrolase: B6N60_01902.
3. 5,10-Methenyltetrahydrofolate <=> 10-Formyltetrahydrofolate. 5,10-Methenyltetrahydrofolate + H2O <=> 10-Formyltetrahydrofolate + H+ (R01655, EC 3.5.4.9). Catalysed by methylenetetrahydrofolate dehydrogenase (NADP+) / methenyltetrahydrofolate cyclohydrolase: B6N60_01902.
4. 10-Formyltetrahydrofolate => Tetrahydrofolate. Reaction R00943.

## Further reactions
  Chorismate <=> 4-Hydroxybenzoate. 4-Hydroxybenzoate + Pyruvate <=> Chorismate (R01302, EC 4.1.3.40). Catalysed by chorismate lyase: B6N60_01479.
  4-Hydroxybenzoate + all-trans-Polyprenyl diphosphate => 4-Hydroxy-3-polyprenylbenzoate. all-trans-Polyprenyl diphosphate + 4-Hydroxybenzoate <=> 4-Hydroxy-3-polyprenylbenzoate + Diphosphate (R05000, EC 2.5.1.39). Catalysed by 4-hydroxybenzoate polyprenyltransferase: B6N60_02521.
  4-Hydroxy-3-polyprenylbenzoate => 2-Polyprenylphenol. 2-Polyprenylphenol + CO2 <=> 4-Hydroxy-3-polyprenylbenzoate (R04985, EC 4.1.1.98). Catalysed by 4-hydroxy-3-polyprenylbenzoate decarboxylase: B6N60_01399; flavin prenyltransferase: B6N60_04073.
  2-Polyprenyl-6-methoxyphenol => 2-Methoxy-6-all-trans-polyprenyl-1,4-benzoquinol. 2-Polyprenyl-6-methoxyphenol + Oxygen <=> 2-Methoxy-6-all-trans-polyprenyl-1,4-benzoquinol + H2O (R12658, EC 1.14.13.-). Catalysed by 2-octaprenyl-6-methoxyphenol hydroxylase: B6N60_03570.
  Coproporphyrin III => Fe-coproporphyrin III. Fe-coproporphyrin III + 2 H+ <=> Coproporphyrin III + Fe2+ (R11329, EC 4.99.1.9). Catalysed by protoporphyrin/coproporphyrin ferrochelatase: B6N60_02926, B6N60_05251.
  L-Kynurenine => 3-Hydroxy-L-kynurenine. L-Kynurenine + Oxygen + NADPH + H+ <=> 3-Hydroxy-L-kynurenine + NADP+ + H2O (R01960, EC 1.14.13.9). Catalysed by kynurenine 3-monooxygenase: B6N60_00293.
  D-Fructose 6-phosphate => D-Mannose 6-phosphate. D-Mannose 6-phosphate <=> D-Fructose 6-phosphate (R00772, EC 5.3.1.8). Catalysed by mannose-6-phosphate isomerase: B6N60_04196, B6N60_05126.
  7,8-Dihydroneopterin => 6-(Hydroxymethyl)-7,8-dihydropterin. 7,8-Dihydroneopterin <=> Glycolaldehyde + 6-(Hydroxymethyl)-7,8-dihydropterin (R03504, EC 4.1.2.25). Catalysed by 7,8-dihydroneopterin aldolase/epimerase/oxygenase: B6N60_02720.
  6-(Hydroxymethyl)-7,8-dihydropterin => Dihydropteroate. 6-(Hydroxymethyl)-7,8-dihydropterin + 4-Aminobenzoate <=> Dihydropteroate + H2O (R03066, EC 2.5.1.15). Catalysed by dihydropteroate synthase: B6N60_03745.
  6-Hydroxymethyl-7,8-dihydropterin diphosphate => Dihydropteroate. 6-Hydroxymethyl-7,8-dihydropterin diphosphate + 4-Aminobenzoate <=> Diphosphate + Dihydropteroate (R03067, EC 2.5.1.15). Catalysed by dihydropteroate synthase: B6N60_03745.
  Dihydropteroate => Dihydrofolate. ATP + Dihydropteroate + L-Glutamate <=> ADP + Orthophosphate + Dihydrofolate (R02237, EC 6.3.2.12, 6.3.2.17). Catalysed by dihydrofolate synthase / folylpolyglutamate synthase: B6N60_03886.
  D-Glucose 1-phosphate => UDP-glucose. UTP + D-Glucose 1-phosphate <=> Diphosphate + UDP-glucose (R00289, EC 2.7.7.9). Catalysed by UTP--glucose-1-phosphate uridylyltransferase: B6N60_00869.
  UDP-glucose => UDP-glucuronate. UDP-glucose + H2O + 2 NAD+ <=> UDP-glucuronate + 2 NADH + 2 H+ (R00286, EC 1.1.1.22). Catalysed by UDPglucose 6-dehydrogenase: B6N60_01797.
  3-Amino-2-oxopropyl phosphate => Pyridoxine phosphate. 3-Amino-2-oxopropyl phosphate + 1-Deoxy-D-xylulose 5-phosphate <=> Pyridoxine phosphate + Orthophosphate + 2 H2O (R05838, EC 2.6.99.2). Catalysed by pyridoxine 5-phosphate synthase: B6N60_01908.
  Pyridoxine phosphate => Pyridoxal phosphate. Pyridoxine phosphate + Oxygen <=> Hydrogen peroxide + Pyridoxal phosphate (R00278, EC 1.4.3.5). Catalysed by pyridoxamine 5'-phosphate oxidase: B6N60_02598, B6N60_03913.
  5-Amino-6-(1-D-ribitylamino)uracil => 5-Amino-5-(4-hydroxybenzyl)-6-(D-ribitylimino)-5,6-dihydrouracil. 5-Amino-6-(1-D-ribitylamino)uracil + L-Tyrosine + S-Adenosyl-L-methionine <=> 5-Amino-5-(4-hydroxybenzyl)-6-(D-ribitylimino)-5,6-dihydrouracil + Iminoglycine + L-Methionine + 5'-Deoxyadenosine (R12161, EC 2.5.1.147). Catalysed by 5-amino-6-(D-ribitylamino)uracil---L-tyrosine 4-hydroxyphenyl transferase: B6N60_01462.
  5-Amino-5-(4-hydroxybenzyl)-6-(D-ribitylimino)-5,6-dihydrouracil => 7,8-Didemethyl-8-hydroxy-5-deazariboflavin. 5-Amino-5-(4-hydroxybenzyl)-6-(D-ribitylimino)-5,6-dihydrouracil + S-Adenosyl-L-methionine <=> 7,8-Didemethyl-8-hydroxy-5-deazariboflavin + Ammonia + L-Methionine + 5'-Deoxyadenosine (R12162, EC 4.3.1.32). Catalysed by 7,8-didemethyl-8-hydroxy-5-deazariboflavin synthase: B6N60_02160, B6N60_02715.
  7,8-Diaminononanoate => Dethiobiotin. ATP + 7,8-Diaminononanoate + CO2 <=> ADP + Orthophosphate + Dethiobiotin (R03182, EC 6.3.3.3). Catalysed by dethiobiotin synthetase: B6N60_03202.
  (2R)-O-Phospho-3-sulfolactate => (2R)-3-Sulfolactate. (2R)-O-Phospho-3-sulfolactate + H2O <=> (2R)-3-Sulfolactate + Orthophosphate (R05789, EC 3.1.3.71). Catalysed by 2-phosphosulfolactate phosphatase: B6N60_04250.
  3-Aminopropanal => beta-Alanine. 3-Aminopropanal + NAD+ + H2O <=> beta-Alanine + NADH + H+ (R00904, EC 1.2.1.3). Catalysed by aldehyde dehydrogenase (NAD+): B6N60_05262.
  gamma-L-Glutamyl-L-cysteine => Glutathione. ATP + gamma-L-Glutamyl-L-cysteine + Glycine <=> ADP + Orthophosphate + Glutathione (R00497, EC 6.3.2.3). Catalysed by glutathione synthase: B6N60_02969.
  7,8-Dihydroneopterin 3'-triphosphate => 7,8-Dihydroneopterin. 7,8-Dihydroneopterin 3'-triphosphate + 3 H2O <=> 7,8-Dihydroneopterin + 3 Orthophosphate (R04620, EC 3.1.3.1). Catalysed by alkaline phosphatase D: B6N60_02544.
  Chorismate => 4-Amino-4-deoxychorismate. Chorismate + L-Glutamine <=> 4-Amino-4-deoxychorismate + L-Glutamate (R01716, EC 2.6.1.85). Catalysed by para-aminobenzoate synthetase: B6N60_03934.
  4-Amino-4-deoxychorismate => 4-Aminobenzoate. 4-Amino-4-deoxychorismate <=> 4-Aminobenzoate + Pyruvate (R05553, EC 4.1.3.38). Catalysed by 4-amino-4-deoxychorismate lyase: B6N60_00165.
  Phytyl diphosphate + Homogentisate => 2-Methyl-6-phytylquinol. Phytyl diphosphate + Homogentisate <=> 2-Methyl-6-phytylquinol + Diphosphate + CO2 (R07500, EC 2.5.1.115). Catalysed by homogentisate phytyltransferase / homogentisate geranylgeranyltransferase: B6N60_00406.
  2,3-Dimethyl-5-phytylquinol <=> gamma-Tocopherol (R07502, EC 5.5.1.24). Catalysed by tocopherol cyclase: B6N60_00008.
  gamma-Tocopherol => alpha-Tocopherol. S-Adenosyl-L-methionine + gamma-Tocopherol <=> S-Adenosyl-L-homocysteine + alpha-Tocopherol (R07236, EC 2.1.1.95). Catalysed by tocopherol O-methyltransferase: B6N60_00407.
  2-Methyl-6-phytylquinol <=> delta-Tocopherol (R07503, EC 5.5.1.24). Catalysed by tocopherol cyclase: B6N60_00008.
  delta-Tocopherol => beta-Tocopherol. delta-Tocopherol + S-Adenosyl-L-methionine <=> beta-Tocopherol + S-Adenosyl-L-homocysteine (R07504, EC 2.1.1.95). Catalysed by tocopherol O-methyltransferase: B6N60_00407.
  Heme => Heme O. Heme + H2O + trans,trans-Farnesyl diphosphate <=> Heme O + Diphosphate (R07411, EC 2.5.1.141). Catalysed by heme o synthase: B6N60_00370.
  Heme O => Heme A. Heme O + H2O + 2 Acceptor <=> Heme A + 2 Reduced acceptor (R07412, EC 1.17.99.9). Catalysed by heme a synthase: B6N60_00372.
  GTP => 7,8-Dihydroneopterin 3'-triphosphate. GTP + H2O <=> 7,8-Dihydroneopterin 3'-triphosphate + Formate (R00424, EC 3.5.4.16). Catalysed by GTP cyclohydrolase IA: B6N60_03100, B6N60_03590.
  7,8-Dihydroneopterin 3'-triphosphate => 6-Pyruvoyltetrahydropterin. 7,8-Dihydroneopterin 3'-triphosphate <=> 6-Pyruvoyltetrahydropterin + Triphosphate (R04286, EC 4.2.3.12). Catalysed by 6-pyruvoyltetrahydropterin/6-carboxytetrahydropterin synthase: B6N60_01682, B6N60_02224.
  4-Methyl-5-(2-phosphooxyethyl)thiazole + 4-Amino-5-hydroxymethyl-2-methylpyrimidine diphosphate => Thiamin monophosphate. 4-Amino-5-hydroxymethyl-2-methylpyrimidine diphosphate + 4-Methyl-5-(2-phosphooxyethyl)thiazole <=> Diphosphate + Thiamin monophosphate (R03223, EC 2.5.1.3). Catalysed by thiamine-phosphate pyrophosphorylase: B6N60_02048.
  NAD+ => NADP+. ATP + NAD+ <=> ADP + NADP+ (R00104, EC 2.7.1.23). Catalysed by NAD+ kinase: B6N60_01319, B6N60_03195.
  Tetrahydrofolate <=> THF-L-glutamate. ATP + Tetrahydrofolate + L-Glutamate <=> ADP + Orthophosphate + THF-L-glutamate (R00942, EC 6.3.2.17). Catalysed by dihydrofolate synthase / folylpolyglutamate synthase: B6N60_03886.
  Thiamine => 5-(2-Hydroxyethyl)-4-methylthiazole + 4-Amino-5-hydroxymethyl-2-methylpyrimidine. Thiamine + H2O <=> 4-Amino-5-hydroxymethyl-2-methylpyrimidine + 5-(2-Hydroxyethyl)-4-methylthiazole + H+ (R02133, EC 3.5.99.2). Catalysed by thiaminase (transcriptional activator TenA): B6N60_05249.
  4-Amino-5-hydroxymethyl-2-methylpyrimidine => 4-Amino-2-methyl-5-(phosphooxymethyl)pyrimidine. ATP + 4-Amino-5-hydroxymethyl-2-methylpyrimidine <=> ADP + 4-Amino-2-methyl-5-(phosphooxymethyl)pyrimidine (R03471, EC 2.7.1.49). Catalysed by hydroxymethylpyrimidine/phosphomethylpyrimidine kinase: B6N60_04145.
  Enzyme N6-(dihydrolipoyl)lysine <=> Enzyme N6-(lipoyl)lysine. Enzyme N6-(dihydrolipoyl)lysine + NAD+ <=> Enzyme N6-(lipoyl)lysine + NADH + H+ (R07618, EC 1.8.1.4). Catalysed by dihydrolipoyl dehydrogenase: B6N60_02512.
  L-Methionine => S-Adenosyl-L-methionine. Orthophosphate + Diphosphate + S-Adenosyl-L-methionine <=> ATP + L-Methionine + H2O (R00177, EC 2.5.1.6). Catalysed by S-adenosylmethionine synthetase: B6N60_03941.
  Nicotinate => Nicotinate D-ribonucleotide. Nicotinate D-ribonucleotide + Diphosphate + ADP + Orthophosphate <=> Nicotinate + 5-Phospho-alpha-D-ribose 1-diphosphate + ATP + H2O + H+ (R01724, EC 6.3.4.21). Catalysed by nicotinate phosphoribosyltransferase: B6N60_00051.
  Cob(I)alamin => Cobamide coenzyme. ATP + Cob(I)alamin <=> Triphosphate + Cobamide coenzyme (R01492, EC 2.5.1.17). Catalysed by cob(I)alamin adenosyltransferase: B6N60_03443; cob(I)alamin adenosyltransferase: B6N60_01623, B6N60_03638.
  3-(4-Hydroxyphenyl)pyruvate => Homogentisate. 3-(4-Hydroxyphenyl)pyruvate + Oxygen <=> Homogentisate + CO2 (R02521, EC 1.13.11.27). Catalysed by 4-hydroxyphenylpyruvate dioxygenase: B6N60_00282.
  L-Cysteine => [Enzyme]-S-sulfanylcysteine. [Enzyme]-cysteine + L-Cysteine <=> [Enzyme]-S-sulfanylcysteine + L-Alanine (R07460, EC 2.8.1.7). Catalysed by cysteine desulfurase: B6N60_01942, B6N60_01971, B6N60_04463.
  Octanoic acid => [Lipoyl-carrier protein E2]-N6-octanoyl-L-lysine. ATP + Octanoic acid + Lipoyl-carrier protein E2 <=> [Lipoyl-carrier protein E2]-N6-octanoyl-L-lysine + AMP + Diphosphate (R12429, EC 6.3.1.20). Catalysed by lipoate---protein ligase: B6N60_03298.
  THF-polyglutamate <=> THF-polyglutamate. ATP + THF-polyglutamate(n) + L-Glutamate <=> ADP + Orthophosphate + THF-polyglutamate(n+1) (R04241, EC 6.3.2.17). Catalysed by dihydrofolate synthase / folylpolyglutamate synthase: B6N60_03886.

## Other genes on the map
  B6N60_03615: 2-amino-4-hydroxy-6-hydroxymethyldihydropteridine pyrophosphokinase [K00950; EC 2.7.6.3]

The pathway described above: Biosynthesis of cofactors - Richelia sinica
KEGG pathway rsin01240

## Modules complete in this genome
  Adenine ribonucleotide biosynthesis, IMP => ADP,ATP (M00049)
  Pyrimidine ribonucleotide biosynthesis, UMP => UDP/UTP,CDP/CTP (M00052)
  NAD biosynthesis, aspartate => quinolinate => NAD (M00115)
  Coenzyme A biosynthesis, pantothenate => CoA (M00120)
  Heme biosynthesis, plants and bacteria, glutamate => heme (M00121)
  Lipoic acid biosynthesis, plants and bacteria, octanoyl-ACP => dihydrolipoyl-E2/H (M00881)
  Molybdenum cofactor biosynthesis, GTP => molybdenum cofactor (M00880)
  Phylloquinone biosynthesis, chorismate (+ phytyl-PP) => phylloquinol (M00932)
  Biotin biosynthesis, BioU pathway, pimeloyl-ACP/CoA => biotin (M00950)
